Butanoate metabolism in an organism or community that the file does not name
Subsystem of BPE_RA2 (Devlin-Moyer/macaw), a genome-scale metabolic model of an organism or community that the file does not name. It holds 12 reactions and 25 genes.

- NAD+ + (R)-Malate <-> NADH + CO2 + Pyruvate + H+ in the system. (R)-Malate:NAD+ oxidoreductase (decarboxylating) (EC 1.1.1.83), encoded by BP2291.
- Maleic acid <-> Fumarate in the system. Maleate cis-trans-isomerase (EC 5.2.1.1), encoded by BP0579 or BP1955 or BP3498.
- Orthophosphate + Butanoyl-CoA <-> CoA + Butanoylphosphate in the system. butanoyl-CoA:phosphate butanoyltransferase (EC 2.3.1.19), encoded by BP1004.
- Acetate + Butanoyl-CoA <-> Acetyl-CoA + Butanoic acid in the system. butanoyl-CoA:acetate CoA-transferase (EC 2.8.3.8), encoded by BP1789.
- NADH + H+ + Diacetyl -> NAD+ + (R)-Acetoin in the system. (R)-Acetoin:NAD+ oxidoreductase (EC 1.1.1.303), encoded by BP2554 or BP2854 or BP1128 or BP2841 or BP1785 or BP1672 or BP1668 or BP0859 or BP0229 or BP1923 or BP0464 or BP2454 or BP1645 or BP0466 or BP1581.
- NAD+ + (R,R)-Butane-2,3-diol <-> NADH + H+ + (R)-Acetoin in the system. (R,R)-Butane-2,3-diol:NAD+ oxidoreductase (EC 1.1.1.4), encoded by BP2554 or BP2854 or BP1128 or BP2841 or BP1785 or BP1672 or BP1668 or BP0859 or BP0229 or BP1923 or BP0464 or BP2454 or BP1645 or BP0466 or BP1581.
- NAD+ + meso-2,3-Butanediol <-> NADH + H+ + (R)-Acetoin in the system. meso-2,3-butanediol:NAD+ oxidoreductase [(R)-acetoin forming] (EC 1.1.1.-), encoded by BP2554 or BP2854 or BP1128 or BP2841 or BP1785 or BP1672 or BP1668 or BP0859 or BP0229 or BP1923 or BP0464 or BP1222 or BP2454 or BP1645 or BP0466 or BP1581.
- NAD+ + (S,S)-Butane-2,3-diol <-> NADH + H+ + (S)-Acetoin in the system. (S,S)-Butane-2,3-diol:NAD+ oxidoreductase (EC 1.1.1.76), encoded by BP2554 or BP2854 or BP1128 or BP2841 or BP1785 or BP1672 or BP1668 or BP0859 or BP0229 or BP1923 or BP0464 or BP1222 or BP2454 or BP1645 or BP0466 or BP1581.
- n C03561 <-> Poly-beta-hydroxybutyrate + n C00010 in the system. R04254 (EC 2.3.1.-), encoded by BP1149.
- H2O + Poly-beta-hydroxybutyrate <-> (R)-3-((R)-3-Hydroxybutanoyloxy)butanoate + Poly[(R)-3-hydroxybutanoate]x in the system. rxn06858 (EC 3.1.1.75), encoded by BP3580.
- NADH + H+ + Diacetyl -> NAD+ + (S)-Acetoin in the system. (S)-acetoin:NAD+ oxidoreductase (EC 1.1.1.304), encoded by BP2554 or BP2854 or BP1128 or BP2841 or BP1785 or BP1672 or BP1668 or BP0859 or BP0229 or BP1923 or BP0464 or BP1222 or BP2454 or BP1645 or BP0466 or BP1581.
- NADPH + H+ + Succinyl-CoA <-> NADP+ + CoA + Succinate semialdehyde in the system. succinate-semialdehyde:NADP+ oxidoreductase (CoA-acylating) (EC 1.2.1.76), encoded by BP0919.

Genes: BP2291, BP0579, BP1955, BP3498, BP1004, BP1789, BP2554, BP2854, BP1128, BP2841, BP1785, BP1672, BP1668, BP0859, BP0229, BP1923, BP0464, BP2454, BP1645, BP0466, BP1581, BP1222, BP1149, BP3580, BP0919